Thiamine metabolism in Cutibacterium acnes
Subsystem of 1747.94 (emmamglass/Bacterial_Pathogens_GENRE_Database), a genome-scale metabolic model of Cutibacterium acnes. It holds 10 reactions and 13 genes.
The model file names no subsystems; reactions are grouped by the subsystem or pathway that their identifiers have in BiGG, VMH, KEGG or MetaCyc, so a group may be only a fragment of its pathway.
Identifiers like pac:PPA0885 are KEGG genes, often of other species, which seem to stand in for this genome's matching genes.

1. Hydroxyethylthiazole Kinase (rxn31983_c), EC 2.7.1.50
   4-Methyl-5--2-hydroxyethyl-thiazole + ATP <-> 4-Methyl-5--2-phosphoethyl-thiazole + ADP + H+  (cytosol)
   Genes: pac:PPA0885 or pra:PALO_10060

2. Tmp-Ppase (rxn29006_c), EC 2.5.1.3
   4-Amino-2-methyl-5-diphosphomethylpyrimidine + H+ + 4-Methyl-5--2-phosphoethyl-thiazole <-> PPi + Thiamine phosphate  (cytosol)
   Genes: pad:TIIST44_10220 or mett:CIT01_02140 or pad:TIIST44_05205

3. Rxnqt-4191.D (rxn33098_c), EC 3.1.3.-, 3.1.3.100, 3.1.3.2
   Thiamine phosphate + H2O -> Thiamin + Phosphate + H+  (cytosol)
   Genes: psuu:Psuf_007680 or llm:llmg_1854 or pac:PPA1269

4. Thiamin Diphosphate Phosphohydrolase (rxn31790_c), EC 3.6.1.15
   TPP + H2O <-> Phosphate + H+ + Thiamine phosphate  (cytosol)
   Genes: psuu:Psuf_007680 or pac:PPA1269

5. ATP:thiamin-phosphate phosphotransferase (rxn38718_c), EC 2.7.4.16
   ATP + Thiamine phosphate -> ADP + TPP  (cytosol)
   Genes: pad:TIIST44_07750

6. 1-Deoxy-D-Xylulose-5-Phosphate Synthase (rxn27845_c), EC 2.2.1.7
   Pyruvate + H+ + Glyceraldehyde3-phosphate -> CO2 + 1-deoxy-D-xylulose5-phosphate  (cytosol)
   Genes: paw:PAZ_c11060

7. Thiamin Hydrolase (rxn32104_c), EC 3.5.99.2
   Toxopyrimidine + 4-Methyl-5--2-hydroxyethyl-thiazole -> H2O + Thiamin  (cytosol)
   Genes: pad:TIIST44_00530

8. Hydroxymethylpyrimidine Kinase (Phosphorylating) (rxn28046_c), EC 2.7.1.49
   ATP + Toxopyrimidine <-> ADP + H+ + 4-Amino-5-phosphomethyl-2-methylpyrimidine  (cytosol)
   Genes: pac:PPA0110

9. Hydroxymethylpyrimidine Phosphokinase (rxn28109_c), EC 2.7.4.7
   4-Amino-5-phosphomethyl-2-methylpyrimidine + ATP <-> ADP + 4-Amino-2-methyl-5-diphosphomethylpyrimidine  (cytosol)
   Genes: pac:PPA0110

10. glycine oxidase (rxn07295_c), EC 1.4.3.19
   Glycine -> Iminoglycine + 2 H+  (cytosol)
   Genes: pad:TIIST44_07380

Genes: psuu:Psuf_007680, llm:llmg_1854, pac:PPA1269, pac:PPA0885, pra:PALO_10060, paw:PAZ_c11060, pad:TIIST44_10220, mett:CIT01_02140, pad:TIIST44_05205, pad:TIIST44_00530, pac:PPA0110, pad:TIIST44_07750, pad:TIIST44_07380